A KEGG organism pathway
Organism: Candidatus Portiera aleyrodidarum AF-CAI (Prokaryotes > Bacteria > other Gammaproteobacteria > Portiera)
Projected from a reference pathway through KEGG orthologs, so not all of it need apply to this organism.

Reaction sequence 1 (genes listed for only part of it)
(1) 5-Phospho-alpha-D-ribose 1-diphosphate <=> 1-(5-Phospho-D-ribosyl)-ATP. 1-(5-Phospho-D-ribosyl)-ATP + Diphosphate <=> ATP + 5-Phospho-alpha-D-ribose 1-diphosphate (R01071, EC 2.4.2.17). Catalysed by ATP phosphoribosyltransferase: hisG (PLF_232); ATP phosphoribosyltransferase regulatory subunit: hisZ (PLF_188).
(2) 1-(5-Phospho-D-ribosyl)-ATP => Phosphoribosyl-AMP. 1-(5-Phospho-D-ribosyl)-ATP + H2O <=> Phosphoribosyl-AMP + Diphosphate (R04035, EC 3.6.1.31). Catalysed by phosphoribosyl-ATP pyrophosphohydrolase: hisE (PLF_029).
(3) Phosphoribosyl-AMP => 5-(5-Phospho-D-ribosylaminoformimino)-1-(5-phosphoribosyl)-imidazole-4-carboxamide. Phosphoribosyl-AMP + H2O <=> 5-(5-Phospho-D-ribosylaminoformimino)-1-(5-phosphoribosyl)-imidazole-4-carboxamide (R04037, EC 3.5.4.19). Catalysed by phosphoribosyl-AMP cyclohydrolase: hisI (PLF_057).
(4) 5-(5-Phospho-D-ribosylaminoformimino)-1-(5-phosphoribosyl)-imidazole-4-carboxamide <=> N-(5'-Phospho-D-1'-ribulosylformimino)-5-amino-1-(5''-phospho-D-ribosyl)-4-imidazolecarboxamide (R04640, EC 5.3.1.16). Catalysed by phosphoribosylformimino-5-aminoimidazole carboxamide ribotide isomerase: hisA (PLF_309).
(5) N-(5'-Phospho-D-1'-ribulosylformimino)-5-amino-1-(5''-phospho-D-ribosyl)-4-imidazolecarboxamide => D-erythro-1-(Imidazol-4-yl)glycerol 3-phosphate. N-(5'-Phospho-D-1'-ribulosylformimino)-5-amino-1-(5''-phospho-D-ribosyl)-4-imidazolecarboxamide + L-Glutamine <=> D-erythro-1-(Imidazol-4-yl)glycerol 3-phosphate + 1-(5'-Phosphoribosyl)-5-amino-4-imidazolecarboxamide + L-Glutamate (R04558, EC 4.3.2.10). Catalysed by imidazole glycerol-phosphate synthase subunit HisF: hisF (PLF_308); imidazole glycerol-phosphate synthase subunit HisH: hisH (PLF_310).
(6) D-erythro-1-(Imidazol-4-yl)glycerol 3-phosphate => 3-(Imidazol-4-yl)-2-oxopropyl phosphate. D-erythro-1-(Imidazol-4-yl)glycerol 3-phosphate <=> 3-(Imidazol-4-yl)-2-oxopropyl phosphate + H2O (R03457, EC 4.2.1.19). Catalysed by imidazoleglycerol-phosphate dehydratase: hisB (PLF_311).
(7) 3-(Imidazol-4-yl)-2-oxopropyl phosphate <=> L-Histidinol phosphate. L-Histidinol phosphate + 2-Oxoglutarate <=> 3-(Imidazol-4-yl)-2-oxopropyl phosphate + L-Glutamate (R03243, EC 2.6.1.9). Catalysed by histidinol-phosphate aminotransferase: hisC (PLF_307).
(8) L-Histidinol phosphate => L-Histidinol. Reaction R03013. No gene is listed for this step.
(9) L-Histidinol => L-Histidinal. Reaction R03012. No gene is listed for this step.
(10) L-Histidinal => L-Histidine. Reaction R01163. No gene is listed for this step.

This pathway is Histidine metabolism - Candidatus Portiera aleyrodidarum AF-CAI.
KEGG pathway pli00340
Class: Metabolism > Amino acid metabolism
